Tyrosine, Tryptophan, and Phenylalanine Metabolism in an organism or community that the file does not name
Subsystem of 1167 (emmaatlls/git_repository_emma), a genome-scale metabolic model of an organism or community that the file does not name. It holds 21 reactions and 22 genes.
The model file names no subsystems; reactions are grouped by the subsystem or pathway that their identifiers have in BiGG, VMH, KEGG or MetaCyc, so a group may be only a fragment of its pathway.

- D-Erythrose 4-phosphate + H2O + Phosphoenolpyruvate => 2-Dehydro-3-deoxy-D-arabino-heptonate 7-phosphate + Phosphate in the cytosol. 3-deoxy-D-arabino-heptulosonate 7-phosphate synthetase (EC 2.5.1.54), encoded by BDLOJB_02022. Rhea 14717, 14718; KEGG R01826; MetaNetX MNXR97218.
- 2-Dehydro-3-deoxy-D-arabino-heptonate 7-phosphate => 3-Dehydroquinate + Phosphate in the cytosol. 3-dehydroquinate synthase (EC 4.2.3.4), encoded by BDLOJB_01443 or BDLOJB_04983. Rhea 21968, 21969; KEGG R03083; MetaNetX MNXR97447.
- 3-Dehydroquinate => 3-Dehydroshikimate + H2O in the cytosol. 3-dehydroquinate dehydratase, irreversible (EC 4.2.1.10), encoded by BDLOJB_01536 or BDLOJB_04464. Rhea 21096, 21097; KEGG R03084; MetaNetX MNXR97449.
- 3-Dehydroshikimate + H+ + NADPH <=> NADP+ + Shikimate in the cytosol. Shikimate dehydrogenase (EC 1.1.1.25, 1.1.1.282), encoded by BDLOJB_04294. Rhea 17737, 17738; KEGG R02413; MetaNetX MNXR104378.
- ATP + Shikimate => ADP + H+ + Shikimate 5-phosphate in the cytosol. Shikimate kinase (EC 2.7.1.71), encoded by BDLOJB_01443. Rhea 13121, 13122; KEGG R02412; MetaNetX MNXR104379.
- Phosphoenolpyruvate + Shikimate 5-phosphate <=> 5-O-(1-Carboxyvinyl)-3-phosphoshikimate + Phosphate in the cytosol. 3-phosphoshikimate 1-carboxyvinyltransferase (EC 2.5.1.19), encoded by BDLOJB_02013. Rhea 21256, 21257; KEGG R03460; MetaNetX MNXR103226.
- 5-O-(1-Carboxyvinyl)-3-phosphoshikimate => Chorismate + Phosphate in the cytosol. Chorismate synthase (EC 4.2.3.5), encoded by BDLOJB_00766. Rhea 21020, 21021; KEGG R01714; MetaNetX MNXR96709.
- Chorismate + L-Glutamine => Anthranilate + L-Glutamate + H+ + Pyruvate in the cytosol. Anthranilate synthase (EC 4.1.3.27), encoded by BDLOJB_01195 or BDLOJB_01197 or BDLOJB_01198 or (BDLOJB_01195 and BDLOJB_01197). Rhea 21732, 21733; KEGG R00986; MetaNetX MNXR95843.
- Anthranilate + 5-Phospho-alpha-D-ribose 1-diphosphate => Diphosphate + N-(5-Phospho-D-ribosyl)anthranilate in the cytosol. Anthranilate phosphoribosyltransferase (EC 2.4.2.18), encoded by BDLOJB_01195 or BDLOJB_01198. Rhea 11768, 11769; KEGG R01073; MetaNetX MNXR95842.
- N-(5-Phospho-D-ribosyl)anthranilate => 1-(2-Carboxyphenylamino)-1-deoxy-D-ribulose 5-phosphate in the cytosol. Phosphoribosylanthranilate isomerase (irreversible) (EC 5.3.1.24), encoded by BDLOJB_01200. Rhea 21540, 21541; KEGG R03509; MetaNetX MNXR103156.
- 1-(2-Carboxyphenylamino)-1-deoxy-D-ribulose 5-phosphate + H+ => C'-(3-Indolyl)-glycerol 3-phosphate + CO2 + H2O in the cytosol. Indole-3-glycerol-phosphate synthase (EC 4.1.1.48), encoded by BDLOJB_01199. Rhea 23476, 23477; KEGG R03508; MetaNetX MNXR100814.
- C'-(3-Indolyl)-glycerol 3-phosphate + L-Serine => Glyceraldehyde 3-phosphate + H2O + L-Tryptophan in the cytosol. Tryptophan synthase (indoleglycerol phosphate) (EC 4.2.1.20), encoded by BDLOJB_01201 or BDLOJB_01205 or (BDLOJB_01201 and BDLOJB_01205). Rhea 10532, 10533; KEGG R02722; MetaNetX MNXR104343.
- C'-(3-Indolyl)-glycerol 3-phosphate => Glyceraldehyde 3-phosphate + Indole in the cytosol. Tryptophan synthase (indoleglycerol phosphate) (EC 4.1.2.8, 4.2.1.20), encoded by BDLOJB_01201 or BDLOJB_01205. Rhea 14081, 14082; KEGG R02340; MetaNetX MNXR99889.
- Indole + L-Serine => H2O + L-Tryptophan in the cytosol. Tryptophan synthase (indole) (EC 4.2.1.122, 4.2.1.20), encoded by BDLOJB_01201. Rhea 26434, 26435; KEGG R00674; MetaNetX MNXR104946.
- 2-Oxoglutarate + L-Phenylalanine <=> L-Glutamate + Phenylpyruvate in the cytosol. Phenylalanine transaminase (EC 2.6.1.1, 2.6.1.5, 2.6.1.57, 2.6.1.9), encoded by BDLOJB_01392 or BDLOJB_01683 or BDLOJB_03270 or BDLOJB_03966. Rhea 25152, 25153; KEGG R00694; MetaNetX MNXR126234.
- 2-Oxoglutarate + L-Tyrosine <=> 3-(4-Hydroxyphenyl)pyruvate + L-Glutamate in the cytosol. Tyrosine transaminase (EC 2.6.1.1, 2.6.1.5, 2.6.1.57, 2.6.1.9), encoded by BDLOJB_01392 or BDLOJB_01683 or BDLOJB_03270 or BDLOJB_03966. Rhea 15093, 15094; KEGG R00734; MetaNetX MNXR105000.
- 3-(4-Hydroxyphenyl)pyruvate + L-Glutamate => 2-Oxoglutarate + L-Tyrosine in the cytosol. Tyrosine transaminase  irreversible (EC 2.6.1.1, 2.6.1.5, 2.6.1.57, 2.6.1.9), encoded by BDLOJB_03270. Rhea 15093, 15094; KEGG R00734; MetaNetX MNXR105000.
- Chorismate => Prephenate in the cytosol. Chorismate mutase (EC 5.4.99.5), encoded by BDLOJB_02022 or BDLOJB_02025. Rhea 13897, 13898; KEGG R01715; MetaNetX MNXR96708.
- NAD+ + Prephenate => 3-(4-Hydroxyphenyl)pyruvate + CO2 + NADH in the cytosol. Prephenate dehydrogenase (EC 1.3.1.12), encoded by BDLOJB_02023. Rhea 13869, 13870; KEGG R01728; MetaNetX MNXR103121.
- H+ + Prephenate => CO2 + H2O + Phenylpyruvate in the cytosol. Prephenate dehydratase (EC 4.2.1.51, 4.2.1.91), encoded by BDLOJB_02025. Rhea 21648, 21649; KEGG R01373; MetaNetX MNXR126086.
- H+ + Indolepyruvate <=> CO2 + Indole 3 acetaldehyde in the cytosol. Indole 3 pyruvate decarboxylase (EC 4.1.1.43, 4.1.1.74), encoded by BDLOJB_04767. Rhea 18017, 18018; KEGG R01974; MetaNetX MNXR100837.

Genes: BDLOJB_01195, BDLOJB_01198, BDLOJB_01197, BDLOJB_02022, BDLOJB_02025, BDLOJB_00766, BDLOJB_01443, BDLOJB_04983, BDLOJB_01536, BDLOJB_04464, BDLOJB_01199, BDLOJB_04767, BDLOJB_01392, BDLOJB_01683, BDLOJB_03270, BDLOJB_03966, BDLOJB_02023, BDLOJB_01200, BDLOJB_02013, BDLOJB_04294, BDLOJB_01201, BDLOJB_01205